Steroid degradation in Geobacter bemidjiensis (strain Bem / ATCC BAA-1014 / DSM 16622)
Subsystem of Path2Models BMID000000140854, a genome-scale metabolic model of Geobacter bemidjiensis (strain Bem / ATCC BAA-1014 / DSM 16622). It holds 10 reactions and 2 genes.
The model assigns no subsystems; reactions are grouped by the KEGG pathway of their KEGG reaction, so a group may be only a fragment of its pathway. Arrows are two-way because the pipeline did not curate directions.

1. 3-Oxo-5alpha-steroid:(acceptor) delta4-oxidoreductase, EC 1.3.99.5
   5alpha-androstane-3,17-dione + an oxidized electron acceptor <-> androstenedione + AH2  (intracellular)
   Genes: MetaCyc_GHFR_3665_MONOMER

2. androstenedione:acceptor Delta1-oxidoreductase, EC 1.3.99.4
   androstenedione + an oxidized electron acceptor <-> AH2 + androsta-1,4-diene-3,17-dione  (intracellular)

3. androsta-1,4-diene-3,17-dione,NADH:oxygen oxidoreductase (9alpha-hydroxylating), EC 1.14.13.142
   H2O + 9alpha-hydroxyandrosta-1,4-diene-3,17-dione + NAD(+) <-> H(+) + NADH(2-) + androsta-1,4-diene-3,17-dione + dioxygen  (intracellular)

4. dehydroepiandrosterone:NAD+ oxidoreductase, EC 1.1.1.145, 1.1.1.51
   H(+) + NADH(2-) + 5-androstene-3,17-dione <-> dehydroepiandrosterone + NAD(+)  (intracellular)
   Genes: MetaCyc_GHFR_2149_MONOMER

5. cholest-4-en-3-one,NADH:oxygen oxidoreductase (26-hydroxylating), EC 1.14.13.141
   H2O + 3-oxocholest-4-en-26-ol + NAD(+) <-> H(+) + NADH(2-) + dioxygen + cholest-4-en-3-one  (intracellular)

6. 3,4-Dihydroxy-9,10-secoandrosta-1,3,5(10)-triene-9,17-dione:oxygen 4,5-oxidoreductase (decyclizing), EC 1.13.11.25
   H(+) + 3-Hydroxy-5,9,17-trioxo-4,5:9,10-disecoandrosta-1(10),2-dien-4-oate <-> 3,4-dihydroxy-9,10-secoandrosta-1,3,5(10)-triene-9,17-dione + dioxygen  (intracellular)

7. 3-hydroxy-9,10-secoandrosta-1,3,5(10)-triene-9,17-dione,FMNH2:oxygen oxidoreductase, EC 1.14.14.12
   H(+) + H2O + 3,4-dihydroxy-9,10-secoandrosta-1,3,5(10)-triene-9,17-dione + flavin mononucleotide <-> FMNH2 + dioxygen + 3-hydroxy-9,10-secoandrosta-1,3,5(10)-triene-9,17-dione  (intracellular)

8. R09885
   3-hydroxy-9,10-secoandrosta-1,3,5(10)-triene-9,17-dione <-> 9alpha-hydroxyandrosta-1,4-diene-3,17-dione  (intracellular)

9. Testosterone:NADP+ 17-oxidoreductase, EC 1.1.1.239, 1.1.1.51, 1.1.1.62, 1.1.1.63, 1.1.1.64
   H(+) + androstenedione + NADPH <-> testosterone + NADP(+)  (intracellular)
   Genes: MetaCyc_GHFR_2149_MONOMER

10. 4,5:9,10-diseco-3-hydroxy-5,9,17-trioxoandrosta-1(10),2-diene-4-oate hydrolase ( (2Z,4Z)-2-hydroxyhexa-2,4-dienoate-forming), EC 3.7.1.17
   H2O + 3-Hydroxy-5,9,17-trioxo-4,5:9,10-disecoandrosta-1(10),2-dien-4-oate <-> H(+) + 2-Hydroxy-cis-hex-2,4-dienoate + 9,17-dioxo-1,2,3,4,10,19-hexanorandrostan-5-oate  (intracellular)

Genes: MetaCyc_GHFR_2149_MONOMER, MetaCyc_GHFR_3665_MONOMER